One subsystem of Pseudomonas_E_qingdaonensis_S5_bc5__testmultiplegenomes.RAST.fbamodel (TheMEMOLab/SalmonMicrobialGenomeAtlas_SMGA), a genome-scale metabolic model of an organism or community that the file does not name: 35 reactions and 22 genes.
The model file names no subsystems; reactions are grouped by the subsystem or pathway that their identifiers have in BiGG, VMH, KEGG or MetaCyc, so a group may be only a fragment of its pathway.

reaction | equation | compartment | EC | gene rule | PMID
(3R)-3-Hydroxybutanoyl-[acyl-carrier-protein] hydro-lyase | (R)-3-Hydroxyoctanoyl-[acyl-carrier protein] <-> H2O + (2E)-Octenoyl-[acp] | cytosol_0 | 2.3.1.85, 2.3.1.86, 4.2.1.58 | Pseudomonas_E_qingdaonensis_S5_bc5__testmultiplegenomes.RAST.CDS.1206 | -
Octanoyl acyl carrier protein malonyl CoA C acyltransferasedecarboxylating oxoacyl and enoyl reducing | NADH + H+ + (2E)-Octenoyl-[acp] -> NAD + Octanoyl-ACP | cytosol_0 | 1.3.1.9, 2.3.1.86 | Pseudomonas_E_qingdaonensis_S5_bc5__testmultiplegenomes.RAST.CDS.3046 | -
Octanoyl acyl carrier protein malonyl acyl carrier protein C acyltransferase decarboxylating | Octanoyl-ACP + Malonyl-acyl-carrierprotein- -> CO2 + 3-oxodecanoyl-acp + ACP | cytosol_0 | 2.3.1.179, 2.3.1.180, 2.3.1.41 | Pseudomonas_E_qingdaonensis_S5_bc5__testmultiplegenomes.RAST.CDS.1205 or (Pseudomonas_E_qingdaonensis_S5_bc5__testmultiplegenomes.RAST.CDS.3336 or Pseudomonas_E_qingdaonensis_S5_bc5__testmultiplegenomes.RAST.CDS.3335) | -
(3R)-3-Hydroxydecanoyl-[acyl-carrier-protein]:NADP+ oxidoreductase | NADP + (R)-3-Hydroxydecanoyl-[acyl-carrier protein] <-> NADPH + H+ + 3-oxodecanoyl-acp | cytosol_0 | 1.1.1.100, 2.3.1.85, 2.3.1.86 | Pseudomonas_E_qingdaonensis_S5_bc5__testmultiplegenomes.RAST.CDS.3338 or Pseudomonas_E_qingdaonensis_S5_bc5__testmultiplegenomes.RAST.CDS.1614 | -
Acyl carrier protein acetyltransferase | CoA + H+ + hexadecanoyl-acp <-> Palmitoyl-CoA + ACP | cytosol_0 | - | Pseudomonas_E_qingdaonensis_S5_bc5__testmultiplegenomes.RAST.CDS.2980 or Pseudomonas_E_qingdaonensis_S5_bc5__testmultiplegenomes.RAST.CDS.2979 or Pseudomonas_E_qingdaonensis_S5_bc5__testmultiplegenomes.RAST.CDS.3339 or Pseudomonas_E_qingdaonensis_S5_bc5__testmultiplegenomes.RAST.CDS.2982 | -
Malonyl CoA acyl carrier protein S malonyltransferase | H+ + Malonyl-CoA + ACP <-> CoA + Malonyl-acyl-carrierprotein- | cytosol_0 | 2.3.1.39, 2.3.1.85, 2.3.1.86 | Pseudomonas_E_qingdaonensis_S5_bc5__testmultiplegenomes.RAST.CDS.3337 or (Pseudomonas_E_qingdaonensis_S5_bc5__testmultiplegenomes.RAST.CDS.2982 or Pseudomonas_E_qingdaonensis_S5_bc5__testmultiplegenomes.RAST.CDS.3339 or Pseudomonas_E_qingdaonensis_S5_bc5__testmultiplegenomes.RAST.CDS.2979 or Pseudomonas_E_qingdaonensis_S5_bc5__testmultiplegenomes.RAST.CDS.2980) | -
butyryl acyl carrier protein malonyl acyl carrier protein C acyltransferase decarboxylating | Butyryl-ACP + Malonyl-acyl-carrierprotein- -> CO2 + 3-Oxohexanoyl-[acp] + ACP | cytosol_0 | 2.3.1.179, 2.3.1.180, 2.3.1.41 | Pseudomonas_E_qingdaonensis_S5_bc5__testmultiplegenomes.RAST.CDS.1205 or (Pseudomonas_E_qingdaonensis_S5_bc5__testmultiplegenomes.RAST.CDS.3335 or Pseudomonas_E_qingdaonensis_S5_bc5__testmultiplegenomes.RAST.CDS.3336) | -
(3R)-3-Hydroxyhexanoyl-[acyl-carrier-protein]:NADP+ oxidoreductase | NADP + D-3-Hydroxyhexanoyl-[acp] <-> NADPH + 3-Oxohexanoyl-[acp] | cytosol_0 | 1.1.1.100, 2.3.1.85, 2.3.1.86 | Pseudomonas_E_qingdaonensis_S5_bc5__testmultiplegenomes.RAST.CDS.3338 or Pseudomonas_E_qingdaonensis_S5_bc5__testmultiplegenomes.RAST.CDS.1614 | -
acetyl-CoA:[acyl-carrier-protein] S-acetyltransferase | Acetyl-CoA + ACP <-> CoA + Acetyl-ACP | cytosol_0 | 2.3.1.179, 2.3.1.180, 2.3.1.38 | Pseudomonas_E_qingdaonensis_S5_bc5__testmultiplegenomes.RAST.CDS.3337 | -
Acyl acyl carrier protein malonyl acyl carrier protein C acyltransferase decarboxylating | Malonyl-acyl-carrierprotein- + Acetyl-ACP -> CO2 + Acetoacetyl-ACP + ACP | cytosol_0 | 2.3.1.179, 2.3.1.180, 2.3.1.41 | Pseudomonas_E_qingdaonensis_S5_bc5__testmultiplegenomes.RAST.CDS.1205 or (Pseudomonas_E_qingdaonensis_S5_bc5__testmultiplegenomes.RAST.CDS.3335 or Pseudomonas_E_qingdaonensis_S5_bc5__testmultiplegenomes.RAST.CDS.3336) | -
(3R)-3-Hydroxybutanoyl-[acyl-carrier protein]:NADP+ oxidoreductase | NADP + (R)-3-Hydroxybutanoyl-[acyl-carrier protein] <-> NADPH + Acetoacetyl-ACP | cytosol_0 | 1.1.1.100, 2.3.1.85, 2.3.1.86 | Pseudomonas_E_qingdaonensis_S5_bc5__testmultiplegenomes.RAST.CDS.3338 or Pseudomonas_E_qingdaonensis_S5_bc5__testmultiplegenomes.RAST.CDS.1614 | -
hexanoyl acyl carrier protein malonyl acyl carrier protein C acyltransferase decarboxylating | H+ + Hexanoyl-ACP + Malonyl-acyl-carrierprotein- -> CO2 + 3-oxooctanoyl-acp + ACP | cytosol_0 | 2.3.1.179, 2.3.1.180, 2.3.1.41 | Pseudomonas_E_qingdaonensis_S5_bc5__testmultiplegenomes.RAST.CDS.1205 or (Pseudomonas_E_qingdaonensis_S5_bc5__testmultiplegenomes.RAST.CDS.3335 or Pseudomonas_E_qingdaonensis_S5_bc5__testmultiplegenomes.RAST.CDS.3336) | -
(3R)-3-Hydroxyoctanoyl-[acyl-carrier-protein]:NADP+ oxidoreductase | NADP + (R)-3-Hydroxyoctanoyl-[acyl-carrier protein] <-> NADPH + H+ + 3-oxooctanoyl-acp | cytosol_0 | 1.1.1.100, 2.3.1.85, 2.3.1.86 | Pseudomonas_E_qingdaonensis_S5_bc5__testmultiplegenomes.RAST.CDS.3338 or Pseudomonas_E_qingdaonensis_S5_bc5__testmultiplegenomes.RAST.CDS.1614 | -
FabH | Acetyl-CoA + Malonyl-acyl-carrierprotein- -> CoA + CO2 + Acetoacetyl-ACP | cytosol_0 | 2.3.1.180 | Pseudomonas_E_qingdaonensis_S5_bc5__testmultiplegenomes.RAST.CDS.911 | -
Decanoyl acyl carrier protein malonyl acyl carrier protein C acyltransferase decarboxylating | Decanoyl-ACP + Malonyl-acyl-carrierprotein- -> CO2 + 3-oxododecanoyl-acp + ACP | cytosol_0 | 2.3.1.179, 2.3.1.180, 2.3.1.41 | Pseudomonas_E_qingdaonensis_S5_bc5__testmultiplegenomes.RAST.CDS.1205 or (Pseudomonas_E_qingdaonensis_S5_bc5__testmultiplegenomes.RAST.CDS.3335 or Pseudomonas_E_qingdaonensis_S5_bc5__testmultiplegenomes.RAST.CDS.3336) | -
(3R)-3-Hydroxydodecanoyl-[acyl-carrier-protein]:NADP+ oxidoreductase | NADP + D-3-Hydroxydodecanoyl-[acp] <-> NADPH + 3-oxododecanoyl-acp | cytosol_0 | 1.1.1.100, 2.3.1.85, 2.3.1.86 | Pseudomonas_E_qingdaonensis_S5_bc5__testmultiplegenomes.RAST.CDS.3338 or Pseudomonas_E_qingdaonensis_S5_bc5__testmultiplegenomes.RAST.CDS.1614 | -
dodecanoyl acyl carrier protein malonyl acyl carrier protein C acyltransferase decarboxylating | Dodecanoyl-ACP + Malonyl-acyl-carrierprotein- -> CO2 + 3-oxotetradecanoyl-acp + ACP | cytosol_0 | 2.3.1.179, 2.3.1.180, 2.3.1.41 | Pseudomonas_E_qingdaonensis_S5_bc5__testmultiplegenomes.RAST.CDS.1205 or (Pseudomonas_E_qingdaonensis_S5_bc5__testmultiplegenomes.RAST.CDS.3336 or Pseudomonas_E_qingdaonensis_S5_bc5__testmultiplegenomes.RAST.CDS.3335) | -
3R 3 Hydroxytetradecanoyl acyl carrier protein NADP plus oxidoreductase | NADP + HMA <-> NADPH + 3-oxotetradecanoyl-acp | cytosol_0 | 1.1.1.100, 2.3.1.85, 2.3.1.86 | Pseudomonas_E_qingdaonensis_S5_bc5__testmultiplegenomes.RAST.CDS.3338 or Pseudomonas_E_qingdaonensis_S5_bc5__testmultiplegenomes.RAST.CDS.1614 | -
Tetradecanoyl acyl carrier protein malonyl acyl carrier protein C acyltransferase decarboxylating | Myristoyl-ACP + Malonyl-acyl-carrierprotein- -> CO2 + 3-oxohexadecanoyl-acp + ACP | cytosol_0 | 2.3.1.179, 2.3.1.180, 2.3.1.41 | Pseudomonas_E_qingdaonensis_S5_bc5__testmultiplegenomes.RAST.CDS.1205 or (Pseudomonas_E_qingdaonensis_S5_bc5__testmultiplegenomes.RAST.CDS.3336 or Pseudomonas_E_qingdaonensis_S5_bc5__testmultiplegenomes.RAST.CDS.3335) | -
(3R)-3-Hydroxypalmitoyl-[acyl-carrier-protein]:NADP+ oxidoreductase | NADP + R-3-hydroxypalmitoyl-acyl-carrierprotein- <-> NADPH + 3-oxohexadecanoyl-acp | cytosol_0 | 1.1.1.100, 2.3.1.85, 2.3.1.86 | Pseudomonas_E_qingdaonensis_S5_bc5__testmultiplegenomes.RAST.CDS.3338 or Pseudomonas_E_qingdaonensis_S5_bc5__testmultiplegenomes.RAST.CDS.1614 | -
(3R)-3-Hydroxybutanoyl-[acyl-carrier-protein] hydro-lyase | (R)-3-Hydroxybutanoyl-[acyl-carrier protein] <-> H2O + But-2-enoyl-[acyl-carrier protein] | cytosol_0 | 4.2.1.58 | Pseudomonas_E_qingdaonensis_S5_bc5__testmultiplegenomes.RAST.CDS.1206 | -
Butyryl acyl carrier protein malonyl CoA C acyltransferasedecarboxylating oxoacyl and enoyl reducing | NADH + 2 H+ + But-2-enoyl-[acyl-carrier protein] -> NAD + Butyryl-ACP | cytosol_0 | 1.3.1.9, 2.3.1.86 | Pseudomonas_E_qingdaonensis_S5_bc5__testmultiplegenomes.RAST.CDS.3046 | -
(3R)-3-Hydroxypalmitoyl-[acyl-carrier-protein] hydro-lyase | HMA <-> H2O + (2E)-Tetradecenoyl-[acp] | cytosol_0 | 2.3.1.85, 2.3.1.86, 4.2.1.59 | Pseudomonas_E_qingdaonensis_S5_bc5__testmultiplegenomes.RAST.CDS.1206 | -
Tetradecanoyl acyl carrier protein malonyl CoA C acyltransferasedecarboxylating oxoacyl and enoyl reducing | NADH + 2 H+ + (2E)-Tetradecenoyl-[acp] -> NAD + Myristoyl-ACP | cytosol_0 | 1.3.1.9, 2.3.1.86 | Pseudomonas_E_qingdaonensis_S5_bc5__testmultiplegenomes.RAST.CDS.3046 | -
(3R)-3-Hydroxybutanoyl-[acyl-carrier-protein] hydro-lyase | D-3-Hydroxyhexanoyl-[acp] <-> H2O + (2E)-Hexenoyl-[acp] | cytosol_0 | 2.3.1.85, 2.3.1.86, 4.2.1.58 | Pseudomonas_E_qingdaonensis_S5_bc5__testmultiplegenomes.RAST.CDS.1206 | -
Hexanoyl acyl carrier protein malonyl CoA C acyltransferasedecarboxylating oxoacyl and enoyl reducing | NADH + H+ + (2E)-Hexenoyl-[acp] -> NAD + Hexanoyl-ACP | cytosol_0 | 1.3.1.9, 2.3.1.86 | Pseudomonas_E_qingdaonensis_S5_bc5__testmultiplegenomes.RAST.CDS.3046 | -
Palmitate:CoA ligase (AMP-forming) | ATP + CoA + Palmitate -> PPi + AMP + H+ + Palmitoyl-CoA | cytosol_0 | 6.2.1.3 | Pseudomonas_E_qingdaonensis_S5_bc5__testmultiplegenomes.RAST.CDS.752 or Pseudomonas_E_qingdaonensis_S5_bc5__testmultiplegenomes.RAST.CDS.2577 or Pseudomonas_E_qingdaonensis_S5_bc5__testmultiplegenomes.RAST.CDS.1661 or Pseudomonas_E_qingdaonensis_S5_bc5__testmultiplegenomes.RAST.CDS.751 or Pseudomonas_E_qingdaonensis_S5_bc5__testmultiplegenomes.RAST.CDS.1662 or Pseudomonas_E_qingdaonensis_S5_bc5__testmultiplegenomes.RAST.CDS.750 | -
(3R)-3-Hydroxybutanoyl-[acyl-carrier-protein] hydro-lyase | D-3-Hydroxydodecanoyl-[acp] <-> H2O + (2E)-Dodecenoyl-[acp] | cytosol_0 | 2.3.1.85, 2.3.1.86, 4.2.1.58 | Pseudomonas_E_qingdaonensis_S5_bc5__testmultiplegenomes.RAST.CDS.1206 | -
Dodecanoyl acyl carrier protein malonyl CoA C acyltransferasedecarboxylating oxoacyl and enoyl reducing | NADH + 2 H+ + (2E)-Dodecenoyl-[acp] -> NAD + Dodecanoyl-ACP | cytosol_0 | 1.3.1.9, 2.3.1.86 | Pseudomonas_E_qingdaonensis_S5_bc5__testmultiplegenomes.RAST.CDS.3046 | -
Acetyl-CoA:carbon-dioxide ligase (ADP-forming) | ATP + Acetyl-CoA + H2CO3 -> ADP + Phosphate + H+ + Malonyl-CoA | cytosol_0 | 6.4.1.2 | (Pseudomonas_E_qingdaonensis_S5_bc5__testmultiplegenomes.RAST.CDS.478 or Pseudomonas_E_qingdaonensis_S5_bc5__testmultiplegenomes.RAST.CDS.477) or Pseudomonas_E_qingdaonensis_S5_bc5__testmultiplegenomes.RAST.CDS.3293 | -
(3R)-3-Hydroxypalmitoyl-[acyl-carrier-protein] hydro-lyase | R-3-hydroxypalmitoyl-acyl-carrierprotein- <-> H2O + (2E)-Hexadecenoyl-[acp] | cytosol_0 | 2.3.1.85, 2.3.1.86, 4.2.1.61 | Pseudomonas_E_qingdaonensis_S5_bc5__testmultiplegenomes.RAST.CDS.1206 | -
Hexadecanoyl acyl carrier protein malonyl CoA C acyltransferasedecarboxylating oxoacyl and enoyl reducing | NADH + H+ + (2E)-Hexadecenoyl-[acp] -> NAD + hexadecanoyl-acp | cytosol_0 | 1.3.1.9, 2.3.1.86 | Pseudomonas_E_qingdaonensis_S5_bc5__testmultiplegenomes.RAST.CDS.3046 | -
(3R)-3-Hydroxybutanoyl-[acyl-carrier-protein] hydro-lyase | (R)-3-Hydroxydecanoyl-[acyl-carrier protein] <-> H2O + H+ + (2E)-Decenoyl-[acp] | cytosol_0 | 2.3.1.85, 2.3.1.86, 4.2.1.58 | Pseudomonas_E_qingdaonensis_S5_bc5__testmultiplegenomes.RAST.CDS.1206 | -
Decanoyl acyl carrier protein malonyl CoA C acyltransferasedecarboxylating oxoacyl and enoyl reducing | NADH + 2 H+ + (2E)-Decenoyl-[acp] -> NAD + Decanoyl-ACP | cytosol_0 | 1.3.1.9, 2.3.1.86 | Pseudomonas_E_qingdaonensis_S5_bc5__testmultiplegenomes.RAST.CDS.3046 | -
decenoyl-[acyl-carrier-protein] delta2-trans-delta3-cis-isomerase | (2E)-Decenoyl-[acp] <-> cis-3-Decenoyl-[acyl-carrier protein] | cytosol_0 | 5.3.3.14 | Pseudomonas_E_qingdaonensis_S5_bc5__testmultiplegenomes.RAST.CDS.1206 or Pseudomonas_E_qingdaonensis_S5_bc5__testmultiplegenomes.RAST.CDS.1206 | -

Subsystem: Fatty acid biosynthesis